Organism: Caenorhabditis elegans
Category: Metabolic

Summary:
A triglyceride (TG, triacylglycerol, TAG, or triacylglyceride) is an ester derived from glycerol and three fatty acids. Triglycerides are the main constituents of body fat in humans and other animals, as well as vegetable fat (Wikipedia). De novo biosynthesis of triglycerides is also known as the phosphatidic acid pathway. All membrane-localized enzymes are coloured dark green in the image. First, dihydroxyacetone phosphate (or glycerone phosphate) from glycolysis is used by the cytoplasmic enzyme glycerol-3-phosphate dehydrogenase [NAD(+)] to synthesize sn-glycerol 3-phosphate. Second, the mitochondrial outer membrane enzyme glycerol-3-phosphate acyltransferase esterifies an acyl-group to the sn-1 position of sn-glycerol 3-phosphate to form 1-acyl-sn-glycerol 3-phosphate (lysophosphatidic acid or LPA). The next three steps are localized to the endoplasmic reticulum membrane. The enzyme 1-acyl-sn-glycerol-3-phosphate acyltransferase converts LPA into phosphatidic acid (1,2-diacyl-sn-glycerol 3-phosphate) by esterifying an acyl-group to the sn-2 position of the glycerol backbone. Next, phosphatidate phosphatase catalyzes the conversion of phosphatidic acid into diacylglycerol. Last, the enzyme diacylglycerol O-acyltransferase synthesizes triacylglycerol from diacylglycerol and a fatty acyl-CoA.

Reactions and transport:
1. NADH + Dihydroxyacetone phosphate + Hydrogen Ion => NAD + Glycerol 3-phosphate; catalysed by Glycerol-3-phosphate dehydrogenase [NAD(+)], cytoplasmic (gpdh-2)
2. Palmityl-CoA + Glycerol 3-phosphate => Coenzyme A + LPA(16:0/0:0); catalysed by Probable glycerol-3-phosphate acyltransferase, mitochondrial (acl-6)
3. Transport: LPA(16:0/0:0) [Mitochondrial Outer Membrane] => LPA(16:0/0:0) [Endoplasmic Reticulum Membrane]
4. Dihomo-gamma-Linolenoyl-CoA + LPA(16:0/0:0) => Coenzyme A + PA(16:0/20:3(8Z,11Z,14Z)); catalysed by Putative 1-acyl-sn-glycerol-3-phosphate acyltransferase acl-1 (acl-1)
5. Water + PA(16:0/20:3(8Z,11Z,14Z)) => DG(16:0/20:3(8Z,11Z,14Z)/0:0) + Phosphate; catalysed by LiPIN (Mammalian lipodystrophy associated) homolog (lpin-1)
6. Arachidonyl-CoA + DG(16:0/20:3(8Z,11Z,14Z)/0:0) => Coenzyme A + TG(16:0/20:3(8Z,11Z,14Z)/20:4(5Z,8Z,11Z,14Z)); catalysed by O-acyltransferase (mboa-2)

Linked pathways:
Glycolysis via Dihydroxyacetone phosphate

Proteins:
Probable glycerol-3-phosphate dehydrogenase 2 (gpdh-2, P34517); O-acyltransferase (mboa-2, Q9NCE1); LiPIN (Mammalian lipodystrophy associated) homolog (lpin-1, Q9XXT5); Putative 1-acyl-sn-glycerol-3-phosphate acyltransferase acl-1 (acl-1, Q93841); Probable glycerol-3-phosphate acyltransferase, mitochondrial (acl-6, Q22949)

Metabolites:
Arachidonyl-CoA; Coenzyme A; DG(16:0/20:3(8Z,11Z,14Z)/0:0); Dihomo-gamma-Linolenoyl-CoA; Dihydroxyacetone phosphate; Glycerol 3-phosphate; Hydrogen Ion; LPA(16:0/0:0); NAD; NADH; PA(16:0/20:3(8Z,11Z,14Z)); Palmityl-CoA; Phosphate; TG(16:0/20:3(8Z,11Z,14Z)/20:4(5Z,8Z,11Z,14Z)); Water

References:
PMID 8944226, PMID 28978773, PMID 26121959

Pathway: De Novo Triacylglycerol Biosynthesis TG(16:0/20:3(8Z,11Z,14Z)/20:4(5Z,8Z,11Z,14Z)) (SMP0085835, PW086854)